# Cardiolipin Biosynthesis CL(18:0/18:1(9Z)/18:2(9Z,12Z)/20:1(13Z)) (SMP0081321, PW082337)

Organism: Arabidopsis thaliana
Category: Metabolite Pathway / Metabolic

## Reactions
1. NADH + Dihydroxyacetone phosphate + Hydrogen Ion => NAD + Glycerol 3-phosphate; enzyme: Glycerol-3-phosphate dehydrogenase [NAD(+)], chloroplastic (DHAPRD)
2. Stearoyl-CoA + Glycerol 3-phosphate => Coenzyme A + LPA(18:0/0:0); enzyme: glycerol-3-phosphate acyltransferase 1 (GPAT1)
3. LPA(18:0/0:0) + Oleoyl-CoA => Coenzyme A + PA(18:0/18:1(9Z)); enzyme: 1-acyl-sn-glycerol-3-phosphate acyltransferase 3 (LPAT3)
4. Transport: PA(18:0/18:1(9Z)) [Mitochondrial Outer Membrane] => PA(18:0/18:1(9Z)) [Mitochondrial Inner Membrane]
5. Cytidine triphosphate + PA(18:0/18:1(9Z)) => CDP-DG(18:0/18:1(9Z)) + Pyrophosphate; enzyme: Phosphatidate cytidylyltransferase 1 (CDS1); EC 2.7.7.41
6. CDP-DG(18:0/18:1(9Z)) + Glycerol 3-phosphate => Cytidine monophosphate + PGP(18:0/18:1(9Z)); enzyme: CDP-diacylglycerol--glycerol-3-phosphate 3-phosphatidyltransferase 1, chloroplastic (PGP1); EC 2.7.8.5
7. Water + PGP(18:0/18:1(9Z)) => PG(18:0/18:1(9Z)) + Phosphate; enzyme: Putative dual specificity protein phosphatase DSP8 (AT2G35680)
8. PG(18:0/18:1(9Z)) + CDP-DG(18:2(9Z,12Z)/20:1(13Z)) => Cytidine monophosphate + CL(18:0/18:1(9Z)/18:2(9Z,12Z)/20:1(13Z)); enzyme: Cardiolipin synthase (CMP-forming), mitochondrial (CLS)

## Linked pathways
Glycolysis via Dihydroxyacetone phosphate

## Proteins
Cardiolipin synthase (CMP-forming), mitochondrial (CLS, Q93YW7); Phosphatidate cytidylyltransferase 1 (CDS1, O04928); 1-acyl-sn-glycerol-3-phosphate acyltransferase 3 (LPAT3, Q9SYC8); Putative dual specificity protein phosphatase DSP8 (AT2G35680, Q9ZQP1); glycerol-3-phosphate acyltransferase 1 (GPAT1, Q9SHJ5); CDP-diacylglycerol--glycerol-3-phosphate 3-phosphatidyltransferase 1, chloroplastic (PGP1, O80952); Glycerol-3-phosphate dehydrogenase [NAD(+)] 1, chloroplastic (DHAPRD, Q9SCX9)

## Metabolites
CDP-DG(18:0/18:1(9Z)); CDP-DG(18:2(9Z,12Z)/20:1(13Z)); CL(18:0/18:1(9Z)/18:2(9Z,12Z)/20:1(13Z)); Coenzyme A; Cytidine monophosphate; Cytidine triphosphate; Dihydroxyacetone phosphate; Glycerol 3-phosphate; Hydrogen Ion; LPA(18:0/0:0); NAD; NADH; Oleoyl-CoA; PA(18:0/18:1(9Z)); PG(18:0/18:1(9Z)); PGP(18:0/18:1(9Z)); Phosphate; Pyrophosphate; Stearoyl-CoA; Water

## Description
Cardiolipin (CL) is an important component of the inner mitochondrial membrane, and it is essential for the optimal function of numerous enzymes that are involved in mitochondrial energy metabolism (Wikipedia). Cardiolipin biosynthesis occurs mainly in the mitochondria. All membrane-localized enzymes are coloured dark green in the image. First, dihydroxyacetone phosphate (or glycerone phosphate) from glycolysis is used by the chloroplastic enzyme glycerol-3-phosphate dehydrogenase [NAD(+)] to synthesize sn-glycerol 3-phosphate. Second, the mitochondrial enzyme glycerol-3-phosphate acyltransferase esterifies an acyl-group to the sn-1 position of sn-glycerol 3-phosphate to form 1-acyl-sn-glycerol 3-phosphate (lysophosphatidic acid or LPA). Third, the enzyme 1-acyl-sn-glycerol-3-phosphate acyltransferase converts LPA into phosphatidic acid (PA or 1,2-diacyl-sn-glycerol 3-phosphate) by esterifying an acyl-group to the sn-2 position of the glycerol backbone. PA is then transferred to the inner mitochondrial membrane to continue cardiolipin synthesis. Fourth, magnesium-dependent phosphatidate cytidylyltransferase catalyzes the conversion of PA into CDP-diacylglycerol. Fifth, CDP-diacylglycerol--glycerol-3-phosphate 3-phosphatidyltransferase synthesizes phosphatidylglycerophosphate (PGP). Sixth, phosphatidylglycerophosphatase and protein-tyrosine phosphatase dephosphorylates PGP to form phosphatidylglycerol (PG). Last, cardiolipin synthase catalyzes the synthesis of cardiolipin by transferring a phosphatidyl group from a second CDP-diacylglycerol to PG. It requires a divalent metal cation cofactor.

## References
PMID 22409430, PMID 22303259, PMID 9628582, PMID 27862469, PMID 14593172, PMID 12897259, PMID 11130712, PMID 14993207, PMID 9085581, PMID 12068104, PMID 10617197